Cardiolipin Biosynthesis CL(i-12:0/i-16:0/i-13:0/a-13:0) (SMP0052481, PW053389)

Organism: Homo sapiens
Category: Disease

Summary
Cardiolipin (CL) is an important component of the inner mitochondrial membrane where it constitutes about 20% of the total lipid composition. It is essential for the optimal function of numerous enzymes that are involved in mitochondrial energy metabolism. (Wikipedia) Cardiolipin biosynthesis occurs mainly in the mitochondria, but there also exists an alternative synthesis route for CDP-diacylglycerol that takes place in the endoplasmic reticulum. This second route may supplement this pathway. All membrane-localized enzymes are coloured dark green in the image. First, dihydroxyacetone phosphate (or glycerone phosphate) from glycolysis is used by the cytosolic enzyme glycerol-3-phosphate dehydrogenase [NAD(+)] to synthesize sn-glycerol 3-phosphate. Second, the mitochondrial outer membrane enzyme glycerol-3-phosphate acyltransferase esterifies an acyl-group to the sn-1 position of sn-glycerol 3-phosphate to form 1-acyl-sn-glycerol 3-phosphate (lysophosphatidic acid or LPA). Third, the enzyme 1-acyl-sn-glycerol-3-phosphate acyltransferase converts LPA into phosphatidic acid (PA or 1,2-diacyl-sn-glycerol 3-phosphate) by esterifying an acyl-group to the sn-2 position of the glycerol backbone. PA is then transferred to the inner mitochondrial membrane to continue cardiolipin synthesis. Fourth, magnesium-dependent phosphatidate cytidylyltransferase catalyzes the conversion of PA into CDP-diacylglycerol. Fifth, CDP-diacylglycerol--glycerol-3-phosphate 3-phosphatidyltransferase synthesizes phosphatidylglycerophosphate (PGP). Sixth, phosphatidylglycerophosphatase and protein-tyrosine phosphatase dephosphorylates PGP to form phosphatidylglycerol (PG). Last, cardiolipin synthase catalyzes the synthesis of cardiolipin by transferring a phosphatidyl group from a second CDP-diacylglycerol to PG. It requires a divalent metal cation cofactor. Newly synthesized cardiolipins undergo remodeling, a process carried out by the enzyme tafazzin. A mutated tafazzin gene disrupts this post-synthetic remodeling and causes Barth syndrome (BTHS), an X-linked human disease (PMID: 16973164). BTHS patients seem to lack acyl specificity and consequently, many potential cardiolipin species can exist (PMID: 16226238).

Proteins
Phosphatidate cytidylyltransferase 2 (CDS2, O95674); Cardiolipin synthase (CRLS1, Q9UJA2); CDP-diacylglycerol--glycerol-3-phosphate 3-phosphatidyltransferase, mitochondrial (PGS1, Q32NB8); Glycerol-3-phosphate acyltransferase 1, mitochondrial (GPAM, Q9HCL2); Glycerol-3-phosphate dehydrogenase [NAD(+)], cytoplasmic (GPD1, P21695); Phosphatidylglycerophosphatase and protein-tyrosine phosphatase 1 (PTPMT1, Q8WUK0); 1-acyl-sn-glycerol-3-phosphate acyltransferase epsilon (AGPAT5, Q9NUQ2)

Metabolites
CDP-DG(i-12:0/i-16:0); CDP-DG(i-13:0/a-13:0); CL(i-12:0/i-16:0/i-13:0/a-13:0); Coenzyme A; Cytidine monophosphate; Cytidine triphosphate; Dihydroxyacetone phosphate; Glycerol 3-phosphate; Hydrogen Ion; Isododecanoyl-CoA; Isohexadecanoyl-CoA; LPA(i-12:0/0:0); NAD; NADH; PA(i-12:0/i-16:0); PG(i-12:0/i-16:0); PGP(i-12:0/i-16:0); Phosphate; Pyrophosphate; Water

Reactions
1. NADH + Dihydroxyacetone phosphate + Hydrogen Ion => NAD + Glycerol 3-phosphate; catalysed by Glycerol-3-phosphate dehydrogenase [NAD(+)], cytoplasmic (GPD1)
2. Isododecanoyl-CoA + Glycerol 3-phosphate => Coenzyme A + LPA(i-12:0/0:0); catalysed by Glycerol-3-phosphate acyltransferase 1, mitochondrial (GPAM)
3. LPA(i-12:0/0:0) + Isohexadecanoyl-CoA => Coenzyme A + PA(i-12:0/i-16:0); catalysed by 1-acyl-sn-glycerol-3-phosphate acyltransferase epsilon (AGPAT5)
4. Cytidine triphosphate + PA(i-12:0/i-16:0) => CDP-DG(i-12:0/i-16:0) + Pyrophosphate; catalysed by Phosphatidate cytidylyltransferase 2 (CDS2); EC 2.7.7.41
5. CDP-DG(i-12:0/i-16:0) + Glycerol 3-phosphate => Cytidine monophosphate + PGP(i-12:0/i-16:0); catalysed by CDP-diacylglycerol--glycerol-3-phosphate 3-phosphatidyltransferase, mitochondrial (PGS1); EC 2.7.8.5
6. Water + PGP(i-12:0/i-16:0) => PG(i-12:0/i-16:0) + Phosphate; catalysed by Phosphatidylglycerophosphatase and protein-tyrosine phosphatase 1 (PTPMT1)
7. CDP-DG(i-13:0/a-13:0) + PG(i-12:0/i-16:0) => Cytidine monophosphate + CL(i-12:0/i-16:0/i-13:0/a-13:0); catalysed by Cardiolipin synthase (CRLS1)

Linked pathways
Glycolysis via Dihydroxyacetone phosphate

References
PMID 16678169, PMID 21173190, PMID 22409430, PMID 18238778, PMID 16460752, PMID 24549054, PMID 7772607, PMID 14702039, PMID 17974005